Nicotinate and nicotinamide metabolism - Nocardioides sp. WV_118_6
KEGG pathway nocw00760
Organism: Nocardioides sp. WV_118_6 (Prokaryotes > Bacteria > Actinomycetota > Nocardioides)
Genes are placed on KEGG's reference pathway by orthology. The organism may not use every step.
Only part of this genome's gene assignments is listed here.
Class: Metabolism > Metabolism of cofactors and vitamins

NAD biosynthesis, aspartate => quinolinate => NAD (module M00115, partly present):
Step 1: L-Aspartate => Iminoaspartate. Reaction R00481 or R07410 or R07407.
Step 2: Iminoaspartate => Quinolinate. Quinolinate + 2 H2O + Orthophosphate <=> Iminoaspartate + Glycerone phosphate (R04292, EC 2.5.1.72). Catalysed by quinolinate synthase: nadA (ABFU82_03990).
Step 3: Quinolinate => Nicotinate D-ribonucleotide. Nicotinate D-ribonucleotide + Diphosphate + CO2 <=> Quinolinate + 5-Phospho-alpha-D-ribose 1-diphosphate (R03348, EC 2.4.2.19). Catalysed by nicotinate-nucleotide pyrophosphorylase (carboxylating): nadC (ABFU82_23815).
Step 4: Nicotinate D-ribonucleotide <=> Deamino-NAD+. ATP + Nicotinate D-ribonucleotide <=> Diphosphate + Deamino-NAD+ (R03005, EC 2.7.7.18). Catalysed by nicotinate-nucleotide adenylyltransferase: nadD (ABFU82_10800).
Step 5: Deamino-NAD+ => NAD+. Reaction R00189 or R00257.

Further reactions:
* 6-Hydroxypseudooxynicotine => 2,6-Dihydroxypseudooxynicotine. 6-Hydroxypseudooxynicotine + Acceptor + H2O <=> 2,6-Dihydroxypseudooxynicotine + Reduced acceptor (R07514, EC 1.5.99.14). Catalysed by 6-hydroxypseudooxynicotine dehydrogenase subunit beta: ABFU82_00580.
* Nicotinate D-ribonucleotide => Nicotinate D-ribonucleoside. Nicotinate D-ribonucleotide + H2O <=> Nicotinate D-ribonucleoside + Orthophosphate (R03346, EC 3.1.3.5). Catalysed by 5'/3'-nucleotidase: ABFU82_12110.
* Deamino-NAD+ => Nicotinate D-ribonucleotide. Deamino-NAD+ + H2O <=> AMP + Nicotinate D-ribonucleotide (R03004, EC 3.6.1.22). Catalysed by NAD+ diphosphatase: nudC (ABFU82_02445).
* NAD+ => Nicotinamide D-ribonucleotide. NAD+ + H2O <=> AMP + Nicotinamide D-ribonucleotide (R00103, EC 3.6.1.22). Catalysed by NAD+ diphosphatase: nudC.
* Nicotinamide D-ribonucleotide <=> NAD+. ATP + Nicotinamide D-ribonucleotide <=> Diphosphate + NAD+ (R00137, EC 2.7.7.18). Catalysed by nicotinate-nucleotide adenylyltransferase: nadD.
* NAD+ => Nicotinamide. NAD+ + Histone N6-acetyl-L-lysine + H2O <=> Nicotinamide + Histone-L-lysine + O-Acetyl-ADP-ribose + H+ (R10633, EC 2.3.1.286). Catalysed by NAD-dependent protein deacetylase/lipoamidase: cobB (ABFU82_17580).
* NAD+ => Nicotinamide. NAD+ + Protein N6-acetyl-L-lysine + H2O <=> Nicotinamide + Protein lysine + O-Acetyl-ADP-ribose + H+ (R10634, EC 2.3.1.286). Catalysed by NAD-dependent protein deacetylase/lipoamidase: cobB.
* NAD+ <=> NADP+. NADPH + NAD+ + H+ <=> NADP+ + NADH + H+ (R13176, EC 7.1.1.1). Catalysed by proton-translocating NAD(P)+ transhydrogenase subunit beta: pntB (ABFU82_17285).
* Nicotinamide D-ribonucleotide => Nicotinamide-beta-riboside. Nicotinamide D-ribonucleotide + H2O <=> Nicotinamide-beta-riboside + Orthophosphate (R02323, EC 3.1.3.5). Catalysed by 5'/3'-nucleotidase: ABFU82_12110.
